One subsystem of Path2Models BMID000000142797, a genome-scale metabolic model of Pectobacterium sp. (strain SCC3193): 2 reactions and 1 gene.
The model assigns no subsystems; reactions are grouped by the KEGG pathway of their KEGG reaction, so a group may be only a fragment of its pathway. Arrows are two-way because the pipeline did not curate directions.

- H2O + 4-Fluoromuconolactone <-> 2 H(+) + maleylacetate + fluoride in the intracellular. 4-fluoromuconolactone lactonohydrolase (EC 3.1.1.45), encoded by W5S_4504. KEGG R08121.
- H2O + 5-Fluoromuconolactone <-> 2 H(+) + maleylacetate + fluoride in the intracellular. 5-fluoromuconolactone lactonohydrolase (EC 3.1.1.45), encoded by W5S_4504. KEGG R08120.

Subsystem: Fluorobenzoate degradation